EMBL GEMs Paenibacillus barengoltzii G22: Glycine and Serine Metabolism
Organism: Paenibacillus barengoltzii G22
8 reactions and 8 genes.
The model file names no subsystems; reactions are grouped by the subsystem or pathway that their identifiers have in BiGG, VMH, KEGG or MetaCyc, so a group may be only a fragment of its pathway.

1. D-serine dehydrogenase
   NADP+ + D-Serine <=> 2-Aminomalonate semialdehyde + H+ + NADPH  (cytosol)
   Genes: C812_RS20120 [WP_016314489_1]

2. L-serine dehydrogenase, EC 1.1.1.276
   NADP+ + L-Serine <=> 2-Aminomalonate semialdehyde + H+ + NADPH  (cytosol)
   Genes: C812_RS20120 [WP_016314489_1]

3. Glycerate kinase, EC 2.7.1.31
   ATP + (R)-Glycerate => D-Glycerate 2-phosphate + ADP + H+  (cytosol)
   Genes: WP_051135032.1

4. Phosphoglycerate dehydrogenase, EC 1.1.1.95
   3-Phospho-D-glycerate + NAD+ => 3-Phosphohydroxypyruvate + H+ + NADH  (cytosol)
   Genes: serA [WP_016311765_1]

5. Phosphoserine transaminase, EC 2.6.1.52
   3-Phosphohydroxypyruvate + L-Glutamate => 2-Oxoglutarate + O-Phospho-L-serine  (cytosol)
   Genes: serC [WP_016312925_1]

6. Phosphoserine phosphatase (L-serine), EC 3.1.3.3
   H2O + O-Phospho-L-serine => Phosphate + L-Serine  (cytosol)
   Genes: C812_RS07815 [WP_009226124_1]

7. Glycine hydroxymethyltransferase, reversible, EC 2.1.2.1
   L-Serine + 5,6,7,8-Tetrahydrofolate <=> Glycine + H2O + 5,10-Methylenetetrahydrofolate  (cytosol)
   Genes: glyA [WP_016314173_1]

8. L-serine deaminase, EC 4.3.1.19
   L-Serine => Ammonium + Pyruvate  (cytosol)
   Genes: sdaAA [WP_016313253_1] and sdaAB [WP_016313254_1]

Genes: C812_RS20120, glyA, WP_051135032.1, serA, serC, C812_RS07815, sdaAA, sdaAB